One subsystem of 777.26 (emmamglass/PATHGENN), a genome-scale metabolic model of Coxiella burnetii: 39 reactions.
The model file names no subsystems; reactions are grouped by the subsystem or pathway that their identifiers have in BiGG, VMH, KEGG or MetaCyc, so a group may be only a fragment of its pathway.

- Citrulline [extracellular] ⇌ Citrulline [cytosol]. TRANS-RXN-227.cm, no gene assigned.
- 2 H+ [extracellular] + 2 L-Cysteine [extracellular] ⇌ 2 H+ [cytosol] + 2 L-Cysteine [cytosol]. Cotransport of L-cysteine and H+, no gene assigned.
- 2 Cl- [extracellular] + H+ [extracellular] ⇌ H+ [cytosol] + 2 Cl- [cytosol]. Chloride/Proton Antiport, no gene assigned.
- L-Tyrosine [extracellular] + H2O [extracellular] + ATP [cytosol] → ADP [cytosol] + Phosphate [cytosol] + H+ [cytosol] + L-Tyrosine [cytosol]. ATP phosphohydrolase (polar-amino-acid-importing) (EC 3.6.3.21), no gene assigned.
- Deoxyadenosine [extracellular] ⇌ Deoxyadenosine [cytosol]. deoxyadenosine transport via diffusion (extracellular to periplasm), no gene assigned.
- BIOT [extracellular] + H2O [extracellular] + ATP [cytosol] → ADP [cytosol] + Phosphate [cytosol] + H+ [cytosol] + BIOT [cytosol]. Biotin ABC transporter, no gene assigned.
- Cytidine [extracellular] ⇌ Cytidine [cytosol]. cytidine transport via diffusion (extracellular to periplasm), no gene assigned.
- Pyridoxol [extracellular] ⇌ Pyridoxol [cytosol]. Vitamin B6 Transport (Plasma Membrane), no gene assigned.
- H2O [extracellular] + ATP [cytosol] + L-Tryptophan [extracellular] → ADP [cytosol] + Phosphate [cytosol] + L-Tryptophan [cytosol] + H+ [cytosol]. Nonpolar-Amino-Acid-Transporting Atpase (EC 3.6.3.22), no gene assigned.
- Riboflavin [extracellular] ⇌ Riboflavin [cytosol]. Riboflavin permease, no gene assigned.
- L-Valine [extracellular] + H2O [extracellular] + ATP [cytosol] → ADP [cytosol] + Phosphate [cytosol] + H+ [cytosol] + L-Valine [cytosol]. Nonpolar-Amino-Acid-Transporting Atpase (EC 3.6.3.22), no gene assigned.
- 2 L-Methionine [extracellular] + 2 H+ [extracellular] ⇌ 2 L-Methionine [cytosol] + 2 H+ [cytosol]. Cotransport of L-methionine and H+, no gene assigned.
- 2 NADPH [cytosol] + O2 [cytosol] + 14 H+ [cytosol] → 2 H2O [extracellular] + 2 NADP [cytosol] + 12 H+ [extracellular]. Light_rxn_1, no gene assigned.
- H2O [extracellular] + Phosphate [extracellular] + ATP [cytosol] → ADP [cytosol] + 2 Phosphate [cytosol] + H+ [cytosol]. Phosphate-Transporting Atpase (EC 3.6.3.27, 3.A.1.7.-, 7.3.2.1), no gene assigned.
- Mn2+ [extracellular] + H2O [extracellular] + ATP [cytosol] ⇌ Mn2+ [cytosol] + ADP [cytosol] + Phosphate [cytosol] + H+ [cytosol]. Abc-Type Manganese Permease Complex (EC 3.6.3.35, 3.A.1.15.-, 7.2.2.c), no gene assigned.
- H2O [extracellular] + ATP [cytosol] + Ca2+ [extracellular] ⇌ Ca2+ [cytosol] + ADP [cytosol] + Phosphate [cytosol] + H+ [cytosol]. calcium efflux  via ABC system (EC 3.6.3.-, 3.6.3.8, 7.2.2.h), no gene assigned.
- H2O [extracellular] + ATP [cytosol] + Thiamin [extracellular] → ADP [cytosol] + Phosphate [cytosol] + H+ [cytosol] + Thiamin [cytosol]. thiamine transport via ABC system (periplasm) (EC 7.6.2.p), no gene assigned.
- 2 L-Phenylalanine [extracellular] + 2 H+ [extracellular] ⇌ 2 L-Phenylalanine [cytosol] + 2 H+ [cytosol]. Cotransport of L-phenylalanine and H+, no gene assigned.
- Oxaloacetate [extracellular] + H+ [extracellular] + 2 Na+ [extracellular] ⇌ CO2 [cytosol] + Pyruvate [cytosol] + 2 Na+ [cytosol]. Oxaloacetate Decarboxylase (na pump), no gene assigned.
- 3 ADP [cytosol] + 3 Phosphate [extracellular] + 14 H+ [extracellular] ⇌ 3 H2O [cytosol] + 3 ATP [cytosol] + 11 H+ [cytosol]. Light_rxn_2, no gene assigned.
- H2O [extracellular] + ATP [cytosol] + Mg [extracellular] → ADP [cytosol] + Phosphate [cytosol] + H+ [cytosol] + Mg [cytosol]. Mg2+-Importing Atpase (EC 3.6.3.2, 7.2.2.m), no gene assigned.
- Guanosine [extracellular] ⇌ Guanosine [cytosol]. guanosine transport via diffusion (extracellular to periplasm), no gene assigned.
- Folate [extracellular] ⇌ Folate [cytosol]. Folate Transport (Plasma Membrane), no gene assigned.
- 2 H+ [extracellular] + 2 L-Leucine [extracellular] ⇌ 2 H+ [cytosol] + 2 L-Leucine [cytosol]. Cotransport of L-leucine and H+, no gene assigned.
- 2 H+ [extracellular] + 2 L-Histidine [extracellular] ⇌ 2 H+ [cytosol] + 2 L-Histidine [cytosol]. Cotransport of L-histidine and H+, no gene assigned.
- Oxaloacetate [extracellular] + H+ [extracellular] + Citrate [extracellular] ⇌ Oxaloacetate [cytosol] + H+ [cytosol] + Citrate [cytosol]. JM_Cre_733, no gene assigned.
- Co2+ [extracellular] + H2O [extracellular] + ATP [cytosol] ⇌ ADP [cytosol] + Phosphate [cytosol] + H+ [cytosol] + Co2+ [cytosol]. Rxnbwi-115367.Ce, no gene assigned.
- 2 L-Serine [extracellular] + 2 H+ [extracellular] ⇌ 2 L-Serine [cytosol] + 2 H+ [cytosol]. Cotransport of L-serine and H+, no gene assigned.
- L-Lysine [extracellular] + H+ [extracellular] ⇌ L-Lysine [cytosol] + H+ [cytosol]. L-Lysine Transport Out Via Proton Antiport Reversible, no gene assigned.
- H+ [extracellular] + L-Asparagine [extracellular] ⇌ H+ [cytosol] + L-Asparagine [cytosol]. Trans-Rxnbwi-115637.Ce.Maizeexp.Asn_Asn, no gene assigned.
- 2 Glycine [extracellular] + 2 H+ [extracellular] ⇌ 2 Glycine [cytosol] + 2 H+ [cytosol]. Cotransport of L-glycine and H+, no gene assigned.
- L-Arginine [extracellular] + L-Glutamine [extracellular] ⇌ L-Arginine [cytosol] + L-Glutamine [cytosol]. sodium independent glutamine/arginine exchange, no gene assigned.
- N2 [extracellular] ⇌ N2 [cytosol]. Nitrogen exchange, diffusion, no gene assigned.
- D-Glucose [extracellular] + Phosphoenolpyruvate [cytosol] → Pyruvate [cytosol] + D-glucose-6-phosphate [cytosol]. D-Glucose Transport Via Pep:Pyr Pts, no gene assigned.
- L-Aspartate [extracellular] + 2 H+ [extracellular] ⇌ L-Aspartate [cytosol] + 2 H+ [cytosol]. Aspartate transport via proton symport (2 H) (periplasm), no gene assigned.
- L-Glutamate [extracellular] + L-Proline [extracellular] ⇌ L-Glutamate [cytosol] + L-Proline [cytosol]. -, no gene assigned.
- L-Isoleucine [extracellular] + Na+ [extracellular] ⇌ L-Isoleucine [cytosol] + Na+ [cytosol]. L-Isoleucine Transport In Via Sodium Symport, no gene assigned.
- H+ [extracellular] + L-Threonine [extracellular] ⇌ H+ [cytosol] + L-Threonine [cytosol]. Trans-Rxnbwi-115637.Ce.Maizeexp.Thr_Thr, no gene assigned.
- 2 L-Alanine [extracellular] + 2 H+ [extracellular] ⇌ 2 L-Alanine [cytosol] + 2 H+ [cytosol]. Cotransport of L-alanine and H+, no gene assigned.

Subsystem: Transport